# Glutathione metabolism - Bacillus thuringiensis Al Hakam
KEGG pathway btl00480
Organism: Bacillus thuringiensis Al Hakam (Prokaryotes > Bacteria > Bacilli > Bacillus)
Genes are placed on KEGG's reference pathway by orthology. The organism may not use every step.
Class: Metabolism > Metabolism of other amino acids

## Reactions
- 5-Oxoproline => L-Glutamate. ATP + 5-Oxoproline + 2 H2O <=> ADP + Orthophosphate + L-Glutamate (R00251, EC 3.5.2.9). Catalysed by 5-oxoprolinase (ATP-hydrolysing) subunit A: BALH_2760.
- Glutathione => Glutathione disulfide. Hydrogen peroxide + 2 Glutathione <=> Glutathione disulfide + 2 H2O (R00274, EC 1.11.1.9). Catalysed by glutathione peroxidase: BALH_1881.
- Cys-Gly => Glycine + L-Cysteine. Cys-Gly + H2O <=> L-Cysteine + Glycine (R00899, EC 3.4.11.1, 3.4.13.-). Catalysed by leucyl aminopeptidase: pepA (BALH_4461); dipeptidase D: BALH_2243.
- R-S-Cysteinylglycine => S-Substituted L-cysteine + Glycine. R-S-Cysteinylglycine + H2O <=> S-Substituted L-cysteine + Glycine (R04951, EC 3.4.11.1, 3.4.13.-). Catalysed by leucyl aminopeptidase: pepA; dipeptidase D: BALH_2243.
- NADP+ => NADPH. Isocitrate + NADP+ <=> 2-Oxoglutarate + CO2 + NADPH + H+ (R00267, EC 1.1.1.42). Catalysed by isocitrate dehydrogenase: citC (BALH_4177).
- NADP+ => NADPH. 6-Phospho-D-gluconate + NADP+ <=> D-Ribulose 5-phosphate + CO2 + NADPH + H+ (R01528, EC 1.1.1.44). Catalysed by 6-phosphogluconate dehydrogenase: gntZ (BALH_0162), BALH_3050.
- NADP+ => NADPH. beta-D-Glucose 6-phosphate + NADP+ <=> D-Glucono-1,5-lactone 6-phosphate + NADPH + H+ (R02736, EC 1.1.1.363, 1.1.1.49). Catalysed by glucose-6-phosphate 1-dehydrogenase: BALH_3052.
- Putrescine => Spermidine. S-Adenosylmethioninamine + Putrescine <=> 5'-Methylthioadenosine + Spermidine (R01920, EC 2.5.1.16). Catalysed by spermidine synthase: speE (BALH_4705), speE (BALH_4867).
- Cadaverine => Aminopropylcadaverine. S-Adenosylmethioninamine + Cadaverine <=> 5'-Methylthioadenosine + Aminopropylcadaverine (R08359, EC 2.5.1.16). Catalysed by spermidine synthase: speE.
